A KEGG organism pathway
Organism: Neisseria meningitidis 8013 (serogroup C) (Prokaryotes > Bacteria > Betaproteobacteria > Neisseria)
Derived from the reference map by orthology, which does not show that the pathway is active here.

[Reactions]
* 1-Acyl-sn-glycerol 3-phosphate => Phosphatidate. Phosphatidate + CoA <=> 1-Acyl-sn-glycerol 3-phosphate + Acyl-CoA (R02241, EC 2.3.1.51). Catalysed by 1-acyl-sn-glycerol-3-phosphate acyltransferase: nlaA (NMV_1104), nlaB (NMV_2236).
* Acyl phosphate + sn-Glycerol 3-phosphate => 1-Acyl-sn-glycerol 3-phosphate. Acyl phosphate + sn-Glycerol 3-phosphate <=> 1-Acyl-sn-glycerol 3-phosphate + Orthophosphate (R12241, EC 2.3.1.275). Catalysed by acyl phosphate:glycerol-3-phosphate acyltransferase: NMV_1333.
* 1,2-Diacyl-sn-glycerol => Phosphatidate. ATP + 1,2-Diacyl-sn-glycerol <=> ADP + Phosphatidate (R02240, EC 2.7.1.107). Catalysed by diacylglycerol kinase (ATP): dgk (NMV_0842).
* D-Glycerate => 2-Phospho-D-glycerate. D-Glycerate + ATP <=> 2-Phospho-D-glycerate + ADP (R08572, EC 2.7.1.165). Catalysed by glycerate 2-kinase: glxK (NMV_1132).
* Acyl-[acyl-carrier protein] => Acyl phosphate. Acyl-[acyl-carrier protein] + Orthophosphate <=> Acyl phosphate + Acyl-carrier protein (R12240, EC 2.3.1.274). Catalysed by phosphate acyltransferase: plsX (NMV_2100).

This pathway is Glycerolipid metabolism - Neisseria meningitidis 8013 (serogroup C).
KEGG pathway nmt00561
Class: Metabolism > Lipid metabolism
